One subsystem of KBase model GCF_001767275.1, a genome-scale metabolic model of Pediococcus acidilactici: 4 reactions and 9 genes.
The model file names no subsystems; reactions are grouped by the subsystem or pathway that their identifiers have in BiGG, VMH, KEGG or MetaCyc, so a group may be only a fragment of its pathway.

reaction | equation | compartment | EC | gene rule | PMID
phosphate-transporting ATPase | H2O [cytosol] + ATP [cytosol] + Phosphate [extracellular space] <=> ADP [cytosol] + 2 Phosphate [cytosol] + H+ [cytosol] | several | 3.6.3.27, 3.A.1.7.-, 7.3.2.1 | A4V11_RS08945 and A4V11_RS08940 and A4V11_RS08955 and A4V11_RS08950 and A4V11_RS08960 | -
zinc transport via ABC system | H2O [cytosol] + ATP [cytosol] + Zn2+ [extracellular space] => ADP [cytosol] + Phosphate [cytosol] + Zn2+ [cytosol] + H+ [cytosol] | several | 3.A.1.15.-, 7.2.2.s | A4V11_RS08030 and A4V11_RS08025 and A4V11_RS09305 and A4V11_RS08020 | -
ATP phosphohydrolase (ferric-ion-transporting) | H2O [cytosol] + ATP [cytosol] + fe3 [extracellular space] => ADP [cytosol] + Phosphate [cytosol] + H+ [cytosol] + fe3 [cytosol] | several | 3.6.3.30, 7.2.2.e | - | -
Hydrogen sulfide oxidation | Sulfate + H+ => 2 O2 + H2S | cytosol | - | - | -

Subsystem: Inorganic Ion Transport and Metabolism